Lactobacillus reuteri strain MD IIE-43 (Tjmoutinho/Lactobacillus): Valine, leucine and isoleucine degradation
Organism: Limosilactobacillus reuteri
5 reactions and 2 genes.
The model file names no subsystems; reactions are grouped by the subsystem or pathway that their identifiers have in BiGG, VMH, KEGG or MetaCyc, so a group may be only a fragment of its pathway.

- NAD + 2-methyl-3-hydroxy-butyryl-CoA ⇌ NADH + H+ + 2-Methylacetoacetyl-CoA in the cytosol. (2S,3S)-3-hydroxy-2-methylbutanoyl-CoA:NAD+ oxidoreductase (EC 1.1.1.178, 1.1.1.35), encoded by 1598_._283_._peg_._1945 or 1598_._283_._peg_._1945.
- Acetyl-CoA + Propionyl-CoA ⇌ CoA + 2-Methylacetoacetyl-CoA in the cytosol. acetyl-CoA:propanoyl-CoA 2-C-acetyltransferase (EC 2.3.1.16, 2.3.1.9), encoded by 1598_._283_._peg_._526.
- 2-methyl-3-hydroxy-butyryl-CoA → H2O + Tiglyl-CoA in the cytosol. (2S,3S)-3-Hydroxy-2-methylbutanoyl-CoA hydro-liase (EC 4.2.1.17), no gene assigned.
- HMG-CoA → H2O + 3-Methylglutaconyl-CoA in the cytosol. (S)-3-Hydroxy-3-methylglutaryl-CoA hydro-lyase (trans-3-methylglutaconyl-CoA-forming) (EC 4.2.1.18), no gene assigned.
- ADP + Phosphate + H+ + 3-Methylglutaconyl-CoA → ATP + H2CO3 + Dimethylacryloyl-CoA in the cytosol. 3-Methylcrotonoyl-CoA:carbon-dioxide ligase (ADP-forming) (EC 6.4.1.4), no gene assigned.

Genes: 1598_._283_._peg_._1945, 1598_._283_._peg_._526